4-aminobutanoate degradation I in an organism or community that the file does not name
Subsystem of bsubtilis (hollowjellyfish0405/GEM-Analysis-gapseq-AlphaGEM-Zebrafish), a genome-scale metabolic model of an organism or community that the file does not name. It holds 3 reactions and 10 genes.

1. beta-alanine:2-oxoglutarate aminotransferase, EC 2.6.1.19
   2-Oxoglutarate + beta-Alanine <-> L-Glutamate + 3-Oxopropanoate  (cytosol)
   Genes: sp_P33189_P33189 or sp_P94427_P94427

2. 4-Aminobutanoate:2-oxoglutarate aminotransferase, EC 2.6.1.19
   2-Oxoglutarate + GABA <-> L-Glutamate + 4-Oxobutanoate  (cytosol)
   Genes: sp_P94427_P94427

3. Succinate-semialdehyde:NAD+ oxidoreductase, EC 1.2.1.24
   H2O + NAD + 4-Oxobutanoate -> 2 H+ + NADH + Succinate  (cytosol)
   Genes: sp_O06478_O06478 or sp_O34660_O34660 or sp_P42236_P42236 or sp_P42412_P42412 or sp_P71016_P71016 or sp_P94358_P94358 or sp_P94391_P94391 or sp_P94428_P94428

Genes: sp_O06478_O06478, sp_O34660_O34660, sp_P42236_P42236, sp_P42412_P42412, sp_P71016_P71016, sp_P94358_P94358, sp_P94391_P94391, sp_P94428_P94428, sp_P33189_P33189, sp_P94427_P94427